AGORA2 Providencia alcalifaciens DSM 30120: Nucleotide salvage pathway
Organism: Providencia alcalifaciens DSM 30120
4 reactions and 4 genes.
Reactions are grouped by the subsystem they have in other AGORA2 strains.

1. Adenine Phosphoribosyltransferase (ADPT), EC 2.4.2.7, 2.4.2.8
   Adenine + 5-Phospho-alpha-D-ribose 1-diphosphate => AMP + Diphosphate  (cytoplasm)
   Genes: 520999.6.peg.2140

2. Guanine Phosphoribosyltransferase (GUAPRT), EC 2.4.2.22, 2.4.2.7, 2.4.2.8
   Guanine + 5-Phospho-alpha-D-ribose 1-diphosphate => GMP + Diphosphate  (cytoplasm)
   Genes: 520999.6.peg.2176 or 520999.6.peg.401

3. Hypoxanthine Phosphoribosyltransferase (Hypoxanthine) (HXPRT), EC 2.4.2.8
   Hypoxanthine + 5-Phospho-alpha-D-ribose 1-diphosphate => IMP + Diphosphate  (cytoplasm)
   Genes: 520999.6.peg.2176

4. uracil phosphoribosyltransferase (UPPRT), EC 2.4.2.9
   5-Phospho-alpha-D-ribose 1-diphosphate + uracil => Diphosphate + UMP  (cytoplasm)
   Genes: 520999.6.peg.1768